One subsystem of Path2Models BMID000000140518, a genome-scale metabolic model of Escherichia coli O8 (strain IAI1): 27 reactions and 45 genes.
The model assigns no subsystems; reactions are grouped by the KEGG pathway of their KEGG reaction, so a group may be only a fragment of its pathway. Arrows are two-way because the pipeline did not curate directions.

1. D-Ribulose-5-phosphate 3-epimerase, EC 5.1.3.1
   D-xylulose 5-phosphate(2-) <-> D-ribulose 5-phosphate(2-)  (intracellular)
   Genes: ECIAI1_3524 or MetaCyc_GJ84_3559_MONOMER

2. ATP:D-ribulose 5-phosphotransferase, EC 2.7.1.16, 2.7.1.47
   H(+) + D-ribulose 5-phosphate(2-) + ADP <-> ATP + D-Ribulose  (intracellular)
   Genes: ECIAI1_0063

3. 3-dehydro-L-gulonate-6-phosphate carboxy-lyase, EC 4.1.1.85
   H(+) + 3-dehydro-L-gulonate 6-phosphate <-> L-xylulose 5-phosphate(2-) + CO(2)  (intracellular)
   Genes: ECIAI1_3748 or ECIAI1_4429 or MetaCyc_GJ84_3777_MONOMER or MetaCyc_GJ84_4436_MONOMER

4. L-ribulose-5-phosphate 3-epimerase, EC 5.-.-.-, 5.1.3.1, 5.1.3.22
   L-xylulose 5-phosphate(2-) <-> L-ribulose 5-phosphate(2-)  (intracellular)
   Genes: ECIAI1_3749 or ECIAI1_4430 or MetaCyc_GJ84_3778_MONOMER or MetaCyc_GJ84_4437_MONOMER

5. ATP:L-ribulose 5-phosphotransferase, EC 2.7.1.16
   H(+) + ADP + L-ribulose 5-phosphate(2-) <-> L-Ribulose + ATP  (intracellular)
   Genes: ECIAI1_0063

6. L-Arabinose aldose-ketose-isomerase, EC 5.3.1.4
   L-arabinopyranose <-> L-Ribulose  (intracellular)
   Genes: ECIAI1_0062

7. L-ribulose-5-phosphate 4-epimerase, EC 5.1.3.4
   D-xylulose 5-phosphate(2-) <-> L-ribulose 5-phosphate(2-)  (intracellular)
   Genes: ECIAI1_0061 or ECIAI1_3750 or ECIAI1_4431 or MetaCyc_GJ84_62_MONOMER or MetaCyc_GJ84_3779_MONOMER or MetaCyc_GJ84_4438_MONOMER

8. ATP:L-xylulose 5-phosphotransferase, EC 2.7.1.53
   H(+) + L-xylulose 5-phosphate(2-) + ADP <-> ATP + L-Xylulose  (intracellular)
   Genes: ECIAI1_3747

9. ATP:L-xylulose 1-phosphotransferase, EC 2.7.1.5
   ATP + L-Xylulose <-> ADP + L-Xylulose 1-phosphate  (intracellular)
   Genes: ECIAI1_4109

10. L-xylulose 1-phosphate glycolaldehyde-lyase (glycerone-phosphate-forming), EC 4.1.2.19
   H(+) + glycolaldehyde + glycerone phosphate <-> L-Xylulose 1-phosphate  (intracellular)
   Genes: ECIAI1_4107

11. ATP:3-dehydro-L-gulonate 6-phosphotransferase, EC 2.7.1.53
   H(+) + 3-dehydro-L-gulonate 6-phosphate + ADP <-> ATP + 3-dehydro-L-gulonate  (intracellular)
   Genes: ECIAI1_3747 or MetaCyc_GJ84_3776_MONOMER

12. 3-Dehydro-L-gulonate:NAD+ 2-oxidoreductase, EC 1.1.1.130
   H(+) + NADH(2-) + 2,3-diketogulonate <-> 3-dehydro-L-gulonate + NAD(+)  (intracellular)
   Genes: ECIAI1_3742 or MetaCyc_GJ84_3771_MONOMER

13. 3-Dehydro-L-gulonate:NADP+ 2-oxidoreductase, EC 1.1.1.130
   H(+) + NADPH + 2,3-diketogulonate <-> NADP(+) + 3-dehydro-L-gulonate  (intracellular)
   Genes: ECIAI1_3742

14. UDP-glucose:NAD+ 6-oxidoreductase, EC 1.1.1.22
   H2O + UDP-D-glucose(2-) + 2 NAD(+) <-> 3 H(+) + 2 NADH(2-) + UDP-alpha-D-glucuronate(3-)  (intracellular)
   Genes: ECIAI1_2108 or MetaCyc_GJ84_2134_MONOMER

15. D-Mannonate:NAD+ 5-oxidoreductase, EC 1.1.1.57
   H(+) + NADH(2-) + D-fructuronate <-> D-mannonate + NAD(+)  (intracellular)
   Genes: ECIAI1_4539

16. D-mannonate hydro-lyase, EC 4.2.1.8
   H2O + 2-dehydro-3-deoxy-D-gluconate <-> D-mannonate  (intracellular)
   Genes: ECIAI1_4538 or MetaCyc_GJ84_4545_MONOMER

17. D-Altronate:NAD+ 3-oxidoreductase, EC 1.1.1.57, 1.1.1.58
   H(+) + NADH(2-) + D-Tagaturonate <-> D-altronate + NAD(+)  (intracellular)
   Genes: ECIAI1_1533

18. D-altronate hydro-lyase (2-dehydro-3-deoxy-D-gluconate-forming), EC 4.2.1.7
   H2O + 2-dehydro-3-deoxy-D-gluconate <-> D-altronate  (intracellular)
   Genes: ECIAI1_3237 or MetaCyc_GJ84_3273_MONOMER

19. 2-Dehydro-3-deoxy-D-gluconate:NAD+ 5-oxidoreductase, EC 1.1.1.125, 1.1.1.127
   H(+) + NADH(2-) + 3-deoxy-D-glycero-hexo-2,5-diulosonate <-> 2-dehydro-3-deoxy-D-gluconate + NAD(+)  (intracellular)
   Genes: ECIAI1_2952 or MetaCyc_GJ84_2982_MONOMER

20. beta-D-glucuronoside glucuronosohydrolase, EC 3.2.1.31
   acceptor beta-D-glucuronoside + H2O <-> D-glucopyranuronate + a primary alcohol  (intracellular)
   Genes: ECIAI1_1668

21. D-glucuronate aldose-ketose-isomerase, EC 5.3.1.12
   D-glucopyranuronate <-> D-fructuronate  (intracellular)
   Genes: ECIAI1_3238

22. ATP:D-xylulose 5-phosphotransferase, EC 2.7.1.17
   H(+) + D-xylulose 5-phosphate(2-) + ADP <-> ATP + D-Xylulose  (intracellular)
   Genes: ECIAI1_3729

23. D-xylose aldose-ketose-isomerase, EC 5.3.1.5
   D-xylose <-> D-Xylulose  (intracellular)
   Genes: ECIAI1_3730

24. UTP:alpha-D-glucose-1-phosphate uridylyltransferase, EC 2.7.7.9
   H(+) + diphosphate(3-) + UDP-D-glucose(2-) <-> H(+) + UTP (3-) + alpha-D-glucose 1-phosphate(2-)  (intracellular)
   Genes: ECIAI1_1256 or ECIAI1_2116 or MetaCyc_GJ84_2142_MONOMER or MetaCyc_GJ84_1271_MONOMER

25. D-Galacturonate aldose-ketose-isomerase, EC 5.3.1.12
   D-Tagaturonate <-> alpha-D-galacturonate  (intracellular)
   Genes: ECIAI1_3238

26. Pectin pectylhydrolase, EC 3.1.1.11
   H2O + a pectin <-> methanol + Pectate  (intracellular)
   Genes: ECIAI1_0742

27. 5-Dehydro-4-deoxy-D-glucuronate ketol-isomerase, EC 5.3.1.17
   5-dehydro-4-deoxy-D-glucuronate <-> 3-deoxy-D-glycero-hexo-2,5-diulosonate  (intracellular)
   Genes: ECIAI1_2953 or MetaCyc_GJ84_2983_MONOMER

Genes: ECIAI1_3524, MetaCyc_GJ84_3559_MONOMER, ECIAI1_3748, ECIAI1_4429, MetaCyc_GJ84_3777_MONOMER, MetaCyc_GJ84_4436_MONOMER, ECIAI1_3747, MetaCyc_GJ84_3776_MONOMER, ECIAI1_1668, ECIAI1_0062, ECIAI1_0063, ECIAI1_0061, ECIAI1_3750, ECIAI1_4431, MetaCyc_GJ84_62_MONOMER, MetaCyc_GJ84_3779_MONOMER, MetaCyc_GJ84_4438_MONOMER, ECIAI1_3749, ECIAI1_4430, MetaCyc_GJ84_3778_MONOMER, MetaCyc_GJ84_4437_MONOMER, ECIAI1_3729, ECIAI1_3730, ECIAI1_1256, ECIAI1_2116, MetaCyc_GJ84_2142_MONOMER, MetaCyc_GJ84_1271_MONOMER, ECIAI1_2108, MetaCyc_GJ84_2134_MONOMER, ECIAI1_3238, ECIAI1_4539, ECIAI1_4538, MetaCyc_GJ84_4545_MONOMER, ECIAI1_3237, MetaCyc_GJ84_3273_MONOMER, ECIAI1_1533, ECIAI1_3742, MetaCyc_GJ84_3771_MONOMER, ECIAI1_0742, ECIAI1_2953, MetaCyc_GJ84_2983_MONOMER, ECIAI1_2952, MetaCyc_GJ84_2982_MONOMER, ECIAI1_4109, ECIAI1_4107

Subsystem: Pentose and glucuronate interconversions